Biosynthesis of cofactors - Mycolicibacterium rhodesiae (part 2 of 2)
KEGG pathway mrh01240
Organism: Mycolicibacterium rhodesiae (Prokaryotes > Bacteria > Actinomycetota > Mycolicibacterium)
Derived from the reference map by orthology, which does not show that the pathway is active here.

## Menaquinone biosynthesis, chorismate (+ polyprenyl-PP) => menaquinol (module M00116, partly present)
3. 2-Succinyl-5-enolpyruvyl-6-hydroxy-3-cyclohexene-1-carboxylate => (1R,6R)-6-Hydroxy-2-succinylcyclohexa-2,4-diene-1-carboxylate. Reaction R08166. No gene is listed for this step.
4. (1R,6R)-6-Hydroxy-2-succinylcyclohexa-2,4-diene-1-carboxylate => 2-Succinylbenzoate. 2-Succinylbenzoate + H2O <=> (1R,6R)-6-Hydroxy-2-succinylcyclohexa-2,4-diene-1-carboxylate (R04031, EC 4.2.1.113). Catalysed by o-succinylbenzoate synthase: MycrhN_1025.
5. 2-Succinylbenzoate => 2-Succinylbenzoyl-CoA. ATP + 2-Succinylbenzoate + CoA <=> AMP + Diphosphate + 2-Succinylbenzoyl-CoA (R04030, EC 6.2.1.26). Catalysed by o-succinylbenzoate---CoA ligase: MycrhN_1053.
6. 2-Succinylbenzoyl-CoA => 1,4-Dihydroxy-2-naphthoyl-CoA. 2-Succinylbenzoyl-CoA <=> 1,4-Dihydroxy-2-naphthoyl-CoA + H2O (R07263, EC 4.1.3.36). Catalysed by naphthoate synthase: MycrhN_1044.
7. 1,4-Dihydroxy-2-naphthoyl-CoA => 1,4-Dihydroxy-2-naphthoate. 1,4-Dihydroxy-2-naphthoyl-CoA + H2O <=> 1,4-Dihydroxy-2-naphthoate + CoA (R07262, EC 3.1.2.28). Catalysed by 1,4-dihydroxy-2-naphthoyl-CoA hydrolase: MycrhN_4832.
8. 1,4-Dihydroxy-2-naphthoate + all-trans-Polyprenyl diphosphate => Demethylmenaquinol. all-trans-Polyprenyl diphosphate + 1,4-Dihydroxy-2-naphthoate <=> Demethylmenaquinol + Diphosphate + CO2 (R10757, EC 2.5.1.74). Catalysed by 1,4-dihydroxy-2-naphthoate polyprenyltransferase: MycrhN_1073.
9. Demethylmenaquinol => Menaquinol. Demethylmenaquinol + S-Adenosyl-L-methionine <=> Menaquinol + S-Adenosyl-L-homocysteine (R09736, EC 2.1.1.163). Catalysed by demethylmenaquinone methyltransferase / 2-methoxy-6-polyprenyl-1,4-benzoquinol methylase: MycrhN_1014.

## Tetrahydrofolate biosynthesis, mediated by ribA and trpF, GTP => THF (module M00840, partly present)
1. GTP => 2,5-Diamino-6-(5-phospho-D-ribosylamino)pyrimidin-4(3H)-one. Reaction R00425 (MycrhN_4176, MycrhN_5346), as in step 1 of module M00125.
2. 2,5-Diamino-6-(5-phospho-D-ribosylamino)pyrimidin-4(3H)-one => Dihydroneopterin phosphate. Reaction R11072. No gene is listed for this step.
3. Dihydroneopterin phosphate => 7,8-Dihydroneopterin. Reaction R04621. No gene is listed for this step.
4. 7,8-Dihydroneopterin => 6-(Hydroxymethyl)-7,8-dihydropterin. 7,8-Dihydroneopterin <=> Glycolaldehyde + 6-(Hydroxymethyl)-7,8-dihydropterin (R03504, EC 4.1.2.25). Catalysed by 7,8-dihydroneopterin aldolase/epimerase/oxygenase: MycrhN_2195.
5. 6-(Hydroxymethyl)-7,8-dihydropterin => 6-Hydroxymethyl-7,8-dihydropterin diphosphate. ATP + 6-(Hydroxymethyl)-7,8-dihydropterin <=> AMP + 6-Hydroxymethyl-7,8-dihydropterin diphosphate (R03503, EC 2.7.6.3). Catalysed by 2-amino-4-hydroxy-6-hydroxymethyldihydropteridine diphosphokinase: MycrhN_2196.
6. From the product of step 4: 6-(Hydroxymethyl)-7,8-dihydropterin => Dihydropteroate. 6-(Hydroxymethyl)-7,8-dihydropterin + 4-Aminobenzoate <=> Dihydropteroate + H2O (R03066, EC 2.5.1.15). Catalysed by dihydropteroate synthase: MycrhN_2194.
7. From the product of step 5: 6-Hydroxymethyl-7,8-dihydropterin diphosphate => Dihydropteroate. 6-Hydroxymethyl-7,8-dihydropterin diphosphate + 4-Aminobenzoate <=> Diphosphate + Dihydropteroate (R03067, EC 2.5.1.15). Catalysed by dihydropteroate synthase: MycrhN_2194.
8. Dihydropteroate => Dihydrofolate. ATP + Dihydropteroate + L-Glutamate <=> ADP + Orthophosphate + Dihydrofolate (R02237, EC 6.3.2.12, 6.3.2.17). Catalysed by dihydrofolate synthase / folylpolyglutamate synthase: MycrhN_4209.
9. Dihydrofolate <=> Tetrahydrofolate. Tetrahydrofolate + NAD+ <=> Dihydrofolate + NADH + H+ (R00936, EC 1.5.1.3). Catalysed by dihydrofolate reductase: MycrhN_5637. Alternatively: Tetrahydrofolate + NADP+ <=> Dihydrofolate + NADPH + H+ (R00939, EC 1.5.1.3). Catalysed by dihydrofolate reductase: MycrhN_5637.

## Thiamine biosynthesis, prokaryotes, AIR (+ DXP/glycine) => TMP/TPP (module M00895, partly present)
1. Sulfur-carrier protein => Adenylyl-[sulfur-carrier protein]. Reaction R07459. No gene is listed for this step.
2. Adenylyl-[sulfur-carrier protein] => Thiocarboxy-[sulfur-carrier protein]. Reaction R07461. No gene is listed for this step.
3. New starting compound: Glycine => Iminoglycine. Glycine + Oxygen <=> Iminoglycine + Hydrogen peroxide (R07463, EC 1.4.3.19). Catalysed by glycine oxidase: MycrhN_1261.
4. 1-Deoxy-D-xylulose 5-phosphate + Iminoglycine + Thiocarboxy-[sulfur-carrier protein] => 2-[(2R,5Z)-2-Carboxy-4-methylthiazol-5(2H)-ylidene]ethyl phosphate. 1-Deoxy-D-xylulose 5-phosphate + Iminoglycine + Thiocarboxy-[sulfur-carrier protein] <=> 2-[(2R,5Z)-2-Carboxy-4-methylthiazol-5(2H)-ylidene]ethyl phosphate + Sulfur-carrier protein + 2 H2O (R10247, EC 2.8.1.10). Catalysed by thiazole synthase: MycrhN_1259.
5. 2-[(2R,5Z)-2-Carboxy-4-methylthiazol-5(2H)-ylidene]ethyl phosphate => 2-(2-Carboxy-4-methylthiazol-5-yl)ethyl phosphate. Reaction R09977. No gene is listed for this step.
6. New starting compound: Aminoimidazole ribotide => 4-Amino-2-methyl-5-(phosphooxymethyl)pyrimidine. Aminoimidazole ribotide + S-Adenosyl-L-methionine <=> 4-Amino-2-methyl-5-(phosphooxymethyl)pyrimidine + 5'-Deoxyadenosine + L-Methionine + Formate + CO (R03472, EC 4.1.99.17). Catalysed by phosphomethylpyrimidine synthase: MycrhN_1245.
7. 4-Amino-2-methyl-5-(phosphooxymethyl)pyrimidine => 4-Amino-5-hydroxymethyl-2-methylpyrimidine diphosphate. ATP + 4-Amino-2-methyl-5-(phosphooxymethyl)pyrimidine <=> ADP + 4-Amino-5-hydroxymethyl-2-methylpyrimidine diphosphate (R04509, EC 2.7.4.7). Catalysed by hydroxymethylpyrimidine/phosphomethylpyrimidine kinase: MycrhN_1246.
8. 4-Amino-5-hydroxymethyl-2-methylpyrimidine diphosphate + 2-(2-Carboxy-4-methylthiazol-5-yl)ethyl phosphate => Thiamin monophosphate. 4-Amino-5-hydroxymethyl-2-methylpyrimidine diphosphate + 2-(2-Carboxy-4-methylthiazol-5-yl)ethyl phosphate <=> Thiamin monophosphate + Diphosphate + CO2 (R10712, EC 2.5.1.3). Catalysed by thiamine-phosphate pyrophosphorylase: MycrhN_1263.
9. Thiamin monophosphate => Thiamin diphosphate. ATP + Thiamin monophosphate <=> ADP + Thiamin diphosphate (R00617, EC 2.7.4.16). Catalysed by thiamine-monophosphate kinase: MycrhN_5885.

## Molybdenum cofactor biosynthesis, GTP => molybdenum cofactor (module M00880, partly present)
1. GTP => (8S)-3',8-Cyclo-7,8-dihydroguanosine 5'-triphosphate. GTP + S-Adenosyl-L-methionine + Reduced acceptor <=> (8S)-3',8-Cyclo-7,8-dihydroguanosine 5'-triphosphate + 5'-Deoxyadenosine + L-Methionine + Acceptor (R09394, EC 4.1.99.22). Catalysed by GTP 3',8-cyclase: MycrhN_2633.
2. (8S)-3',8-Cyclo-7,8-dihydroguanosine 5'-triphosphate => Precursor Z. (8S)-3',8-Cyclo-7,8-dihydroguanosine 5'-triphosphate + H2O <=> Precursor Z + Diphosphate (R11372, EC 4.6.1.17). Catalysed by cyclic pyranopterin monophosphate synthase: MycrhN_2628.
3. Precursor Z => Molybdopterin. Precursor Z + 2 Thiocarboxy-[sulfur-carrier protein] <=> Molybdopterin + 2 Sulfur-carrier protein (R09395, EC 2.8.1.12). Catalysed by molybdopterin synthase catalytic subunit: MycrhN_2630.
4. Molybdopterin => Adenylated molybdopterin. Reaction R09726. No gene is listed for this step.
5. Adenylated molybdopterin => Molybdoenzyme molybdenum cofactor. Adenylated molybdopterin + Molybdate <=> Molybdoenzyme molybdenum cofactor + AMP + H2O (R09735, EC 2.10.1.1). Catalysed by molybdopterin molybdotransferase: MycrhN_1217, MycrhN_3351.

## C1-unit interconversion, prokaryotes (module M00140, partly present)
1. Tetrahydrofolate => 5,10-Methylenetetrahydrofolate. 5,10-Methylenetetrahydrofolate + Glycine + H2O <=> Tetrahydrofolate + L-Serine (R00945, EC 2.1.2.1). Catalysed by glycine hydroxymethyltransferase: MycrhN_3533.
2. 5,10-Methylenetetrahydrofolate <=> 5,10-Methenyltetrahydrofolate. 5,10-Methylenetetrahydrofolate + NADP+ <=> 5,10-Methenyltetrahydrofolate + NADPH (R01220, EC 1.5.1.5). Catalysed by methylenetetrahydrofolate dehydrogenase (NADP+) / methenyltetrahydrofolate cyclohydrolase: MycrhN_0523.
3. 5,10-Methenyltetrahydrofolate <=> 10-Formyltetrahydrofolate. 5,10-Methenyltetrahydrofolate + H2O <=> 10-Formyltetrahydrofolate + H+ (R01655, EC 3.5.4.9). Catalysed by methylenetetrahydrofolate dehydrogenase (NADP+) / methenyltetrahydrofolate cyclohydrolase: MycrhN_0523.
4. 10-Formyltetrahydrofolate => Tetrahydrofolate. Reaction R00943. No gene is listed for this step.

## Further reactions
  Cobalt-sirohydrochlorin => Cobalt-factor III. Cobalt-sirohydrochlorin + S-Adenosyl-L-methionine <=> Cobalt-factor III + S-Adenosyl-L-homocysteine (R05808, EC 2.1.1.151). Catalysed by precorrin-2 C20-methyltransferase / precorrin-3B C17-methyltransferase: MycrhN_5083.
  Cobalt-precorrin 4 => Cobalt-precorrin 5A. Cobalt-precorrin 4 + S-Adenosyl-L-methionine <=> Cobalt-precorrin 5A + S-Adenosyl-L-homocysteine (R05810, EC 2.1.1.271). Catalysed by precorrin-4/cobalt-precorrin-4 C11-methyltransferase: MycrhN_5086.
  Cobalt-precorrin 6 => Cobalt-dihydro-precorrin 6. Cobalt-precorrin 6 + NADH + H+ <=> Cobalt-dihydro-precorrin 6 + NAD+ (R05812, EC 1.3.1.106). Catalysed by precorrin-6A/cobalt-precorrin-6A reductase: MycrhN_5085.
  Cobalt-dihydro-precorrin 6 => Cobalt-precorrin 7. Cobalt-dihydro-precorrin 6 + S-Adenosyl-L-methionine <=> Cobalt-precorrin 7 + S-Adenosyl-L-homocysteine + CO2 (R07774, EC 2.1.1.196). Catalysed by precorrin-6B C5,15-methyltransferase / cobalt-precorrin-6B C5,C15-methyltransferase: MycrhN_5087.
  Cobalt-precorrin 7 => Cobalt-precorrin 8. Cobalt-precorrin 7 + S-Adenosyl-L-methionine <=> Cobalt-precorrin 8 + S-Adenosyl-L-homocysteine (R07775, EC 2.1.1.289). Catalysed by precorrin-6B C5,15-methyltransferase / cobalt-precorrin-6B C5,C15-methyltransferase: MycrhN_5087.
  Cobalt-precorrin 8 <=> Cobyrinate (R05814, EC 5.4.99.60). Catalysed by precorrin-8X/cobalt-precorrin-8 methylmutase: MycrhN_5082.
  Cobyrinate => Cob(II)yrinate a,c diamide. Cobyrinate + 2 L-Glutamine + 2 ATP + 2 H2O <=> Cob(II)yrinate a,c diamide + 2 L-Glutamate + 2 ADP + 2 Orthophosphate (R05815, EC 6.3.5.11). Catalysed by cobyrinic acid a,c-diamide synthase: MycrhN_5683.
  Malonyl-[acp] methyl ester => 3-Ketoglutaryl-[acp] methyl ester. Malonyl-[acp] methyl ester + Malonyl-[acyl-carrier protein] <=> 3-Ketoglutaryl-[acp] methyl ester + CO2 + Acyl-carrier protein (R10115, EC 2.3.1.179). Catalysed by 3-oxoacyl-[acyl-carrier-protein] synthase II: MycrhN_0492, MycrhN_4900, MycrhN_6088.
  3-Ketoglutaryl-[acp] methyl ester => 3-Hydroxyglutaryl-[acp] methyl ester. 3-Ketoglutaryl-[acp] methyl ester + NADPH + H+ <=> 3-Hydroxyglutaryl-[acp] methyl ester + NADP+ (R10116, EC 1.1.1.100). Catalysed by 3-oxoacyl-[acyl-carrier protein] reductase: MycrhN_0144, MycrhN_0148, MycrhN_0154, MycrhN_1483, MycrhN_3497, MycrhN_3937, MycrhN_3963, MycrhN_3975, MycrhN_4253, MycrhN_4409, MycrhN_5326, MycrhN_6081, MycrhN_6194, MycrhN_6250, MycrhN_6268, MycrhN_6273.
  Glutaryl-[acp] methyl ester => 3-Ketopimeloyl-[acp] methyl ester. Glutaryl-[acp] methyl ester + Malonyl-[acyl-carrier protein] <=> 3-Ketopimeloyl-[acp] methyl ester + CO2 + Acyl-carrier protein (R10119, EC 2.3.1.179). Catalysed by 3-oxoacyl-[acyl-carrier-protein] synthase II: MycrhN_0492, MycrhN_4900, MycrhN_6088.
  3-Ketopimeloyl-[acp] methyl ester => 3-Hydroxypimeloyl-[acp] methyl ester. 3-Ketopimeloyl-[acp] methyl ester + NADPH + H+ <=> 3-Hydroxypimeloyl-[acp] methyl ester + NADP+ (R10120, EC 1.1.1.100). Catalysed by 3-oxoacyl-[acyl-carrier protein] reductase: MycrhN_0144, MycrhN_0148, MycrhN_0154, MycrhN_1483, MycrhN_3497, MycrhN_3937, MycrhN_3963, MycrhN_3975, MycrhN_4253, MycrhN_4409, MycrhN_5326, MycrhN_6081, MycrhN_6194, MycrhN_6250, MycrhN_6268, MycrhN_6273.
  2-Methoxy-6-all-trans-polyprenyl-1,4-benzoquinol => 5-Methoxy-2-methyl-3-(all-trans-polyprenyl)benzene-1,4-diol. S-Adenosyl-L-methionine + 2-Methoxy-6-all-trans-polyprenyl-1,4-benzoquinol <=> S-Adenosyl-L-homocysteine + 5-Methoxy-2-methyl-3-(all-trans-polyprenyl)benzene-1,4-diol (R09737, EC 2.1.1.201). Catalysed by demethylmenaquinone methyltransferase / 2-methoxy-6-polyprenyl-1,4-benzoquinol methylase: MycrhN_1014.
  D-Fructose 6-phosphate => D-Mannose 6-phosphate. D-Mannose 6-phosphate <=> D-Fructose 6-phosphate (R00772, EC 5.3.1.8). Catalysed by mannose-6-phosphate isomerase: MycrhN_0416.
  D-Mannose 1-phosphate => GDP-mannose. GTP + D-Mannose 1-phosphate <=> Diphosphate + GDP-mannose (R00885, EC 2.7.7.13). Catalysed by mannose-1-phosphate guanylyltransferase: MycrhN_0425.
  D-Glucose 1-phosphate => UDP-glucose. UTP + D-Glucose 1-phosphate <=> Diphosphate + UDP-glucose (R00289, EC 2.7.7.9). Catalysed by UTP--glucose-1-phosphate uridylyltransferase: MycrhN_3350.
  UDP-glucose => UDP-glucuronate. UDP-glucose + H2O + 2 NAD+ <=> UDP-glucuronate + 2 NADH + 2 H+ (R00286, EC 1.1.1.22). Catalysed by UDPglucose 6-dehydrogenase: MycrhN_1365.
  L-Gulonate => L-Gulono-1,4-lactone. L-Gulono-1,4-lactone + H2O <=> L-Gulonate (R02933, EC 3.1.1.17). Catalysed by gluconolactonase: MycrhN_0105.
  2-Oxo-3-hydroxy-4-phosphobutanoate <=> O-Phospho-4-hydroxy-L-threonine. O-Phospho-4-hydroxy-L-threonine + 2-Oxoglutarate <=> 2-Oxo-3-hydroxy-4-phosphobutanoate + L-Glutamate (R05085, EC 2.6.1.52). Catalysed by phosphoserine aminotransferase: MycrhN_2645.
  Pyridoxine phosphate => Pyridoxal phosphate. Pyridoxine phosphate + Oxygen <=> Hydrogen peroxide + Pyridoxal phosphate (R00278, EC 1.4.3.5). Catalysed by pyridoxamine 5'-phosphate oxidase: MycrhN_2655.
  (2S)-2-Phospholactate => (2S)-Lactyl-2-diphospho-5'-guanosine. (2S)-2-Phospholactate + GTP <=> (2S)-Lactyl-2-diphospho-5'-guanosine + Diphosphate (R09397, EC 2.7.7.68). Catalysed by 2-phospho-L-lactate/phosphoenolpyruvate guanylyltransferase: MycrhN_5891.
  (2S)-Lactyl-2-diphospho-5'-guanosine + 7,8-Didemethyl-8-hydroxy-5-deazariboflavin => Coenzyme F420-0. 7,8-Didemethyl-8-hydroxy-5-deazariboflavin + (2S)-Lactyl-2-diphospho-5'-guanosine <=> Coenzyme F420-0 + GMP (R09398, EC 2.7.8.28). Catalysed by LPPG:FO 2-phospho-L-lactate transferase: MycrhN_0422.
  Phosphoenolpyruvate => (2R)-O-Phospho-3-sulfolactate. (2R)-O-Phospho-3-sulfolactate <=> Sulfite + Phosphoenolpyruvate (R07476, EC 4.4.1.19). Catalysed by phosphosulfolactate synthase: MycrhN_2934.
  3-Aminopropanal => beta-Alanine. 3-Aminopropanal + NAD+ + H2O <=> beta-Alanine + NADH + H+ (R00904, EC 1.2.1.3). Catalysed by aldehyde dehydrogenase (NAD+): MycrhN_0082, MycrhN_1143, MycrhN_1503, MycrhN_1617, MycrhN_2414, MycrhN_2723, MycrhN_3138, MycrhN_4029, MycrhN_4762, MycrhN_5764, MycrhN_5826, MycrhN_6162, MycrhN_6218, MycrhN_6261.
  8-Amino-7-(carboxyamino)nonanoate => Dethiobiotin. 8-Amino-7-(carboxyamino)nonanoate + ATP <=> Dethiobiotin + ADP + Orthophosphate (R12934, EC 6.3.3.3). Catalysed by dethiobiotin synthetase: MycrhN_5239.
  L-Glutamate => gamma-L-Glutamyl-L-cysteine. ATP + L-Glutamate + L-Cysteine <=> ADP + Orthophosphate + gamma-L-Glutamyl-L-cysteine (R00894, EC 6.3.2.2). Catalysed by glutamate---cysteine ligase: MycrhN_2098.
  D-Ribose 5-phosphate + D-Glyceraldehyde 3-phosphate + L-Glutamine => Pyridoxal phosphate. D-Ribose 5-phosphate + D-Glyceraldehyde 3-phosphate + L-Glutamine <=> Pyridoxal phosphate + L-Glutamate + 3 H2O + Orthophosphate (R10089, EC 4.3.3.6). Catalysed by pyridoxal 5'-phosphate synthase pdxS subunit: MycrhN_5488; pyridoxal 5'-phosphate synthase pdxT subunit: MycrhN_5486.
  Chorismate => 4-Amino-4-deoxychorismate. Chorismate + L-Glutamine <=> 4-Amino-4-deoxychorismate + L-Glutamate (R01716, EC 2.6.1.85). Catalysed by para-aminobenzoate synthetase component II: MycrhN_1836; para-aminobenzoate synthetase component I: MycrhN_3390.
  4-Amino-4-deoxychorismate => 4-Aminobenzoate. 4-Amino-4-deoxychorismate <=> 4-Aminobenzoate + Pyruvate (R05553, EC 4.1.3.38). Catalysed by 4-amino-4-deoxychorismate lyase: MycrhN_2534.
  Phylloquinone => Phylloquinol. Phylloquinone + NADH + H+ <=> Phylloquinol + NAD+ (R03816, EC 1.6.5.2). Catalysed by NAD(P)H dehydrogenase (quinone): MycrhN_5926.
  Heme => Heme O. Heme + H2O + trans,trans-Farnesyl diphosphate <=> Heme O + Diphosphate (R07411, EC 2.5.1.141). Catalysed by heme o synthase: MycrhN_5316.
  Heme O => Heme A. Heme O + H2O + 2 Acceptor <=> Heme A + 2 Reduced acceptor (R07412, EC 1.17.99.9). Catalysed by heme a synthase: MycrhN_5313.
  GTP => 7,8-Dihydroneopterin 3'-triphosphate. GTP + H2O <=> 7,8-Dihydroneopterin 3'-triphosphate + Formate (R00424, EC 3.5.4.16). Catalysed by GTP cyclohydrolase IA: MycrhN_0180, MycrhN_2193.
  4-Methyl-5-(2-phosphooxyethyl)thiazole + 4-Amino-5-hydroxymethyl-2-methylpyrimidine diphosphate => Thiamin monophosphate. 4-Amino-5-hydroxymethyl-2-methylpyrimidine diphosphate + 4-Methyl-5-(2-phosphooxyethyl)thiazole <=> Diphosphate + Thiamin monophosphate (R03223, EC 2.5.1.3). Catalysed by thiamine-phosphate pyrophosphorylase: MycrhN_1263.
  Menaquinone => Menaquinol. Menaquinone + H+ + NADH <=> Menaquinol + NAD+ (R02964, EC 1.6.5.2). Catalysed by NAD(P)H dehydrogenase (quinone): MycrhN_5926.
  NAD+ => NADP+. ATP + NAD+ <=> ADP + NADP+ (R00104, EC 2.7.1.23). Catalysed by NAD+ kinase: MycrhN_4684.
  6-Hydroxymethyl-7,8-dihydropterin diphosphate => N-[(7,8-Dihydropterin-6-yl)methyl]-4-(beta-D-ribofuranosyl)aniline 5'-phosphate. 6-Hydroxymethyl-7,8-dihydropterin diphosphate + 4-(beta-D-Ribofuranosyl)aniline 5'-phosphate <=> N-[(7,8-Dihydropterin-6-yl)methyl]-4-(beta-D-ribofuranosyl)aniline 5'-phosphate + Diphosphate (R10339, EC 2.5.1.105). Catalysed by 7,8-dihydropterin-6-yl-methyl-4-(beta-D-ribofuranosyl)aminobenzene 5'-phosphate synthase: MycrhN_1853.
  Dihydrofolate <=> Folate. Dihydrofolate + NAD+ <=> Folate + NADH + H+ (R02235, EC 1.5.1.3). Catalysed by dihydrofolate reductase: MycrhN_5637.
  Folate => Tetrahydrofolate. Tetrahydrofolate + 2 NAD+ <=> Folate + 2 NADH + 2 H+ (R00937, EC 1.5.1.3). Catalysed by dihydrofolate reductase: MycrhN_5637.
  Tetrahydrofolate <=> THF-L-glutamate. ATP + Tetrahydrofolate + L-Glutamate <=> ADP + Orthophosphate + THF-L-glutamate (R00942, EC 6.3.2.17). Catalysed by dihydrofolate synthase / folylpolyglutamate synthase: MycrhN_4209.
  Folate => Tetrahydrofolate. Tetrahydrofolate + 2 NADP+ <=> Folate + 2 NADPH + 2 H+ (R00940, EC 1.5.1.3). Catalysed by dihydrofolate reductase: MycrhN_5637.
  Dihydrofolate <=> Folate. Dihydrofolate + NADP+ <=> Folate + NADPH + H+ (R02236, EC 1.5.1.3). Catalysed by dihydrofolate reductase: MycrhN_5637.
  UDP-glucuronate <=> UDP-D-galacturonate (R01385, EC 5.1.3.6). Catalysed by UDP-glucuronate 4-epimerase: MycrhN_3741, MycrhN_3979.
  Thiamine => 5-(2-Hydroxyethyl)-4-methylthiazole + 4-Amino-5-hydroxymethyl-2-methylpyrimidine. Thiamine + H2O <=> 4-Amino-5-hydroxymethyl-2-methylpyrimidine + 5-(2-Hydroxyethyl)-4-methylthiazole + H+ (R02133, EC 3.5.99.2). Catalysed by thiaminase (transcriptional activator TenA): MycrhN_1732.
  4-Amino-5-hydroxymethyl-2-methylpyrimidine => 4-Amino-2-methyl-5-(phosphooxymethyl)pyrimidine. ATP + 4-Amino-5-hydroxymethyl-2-methylpyrimidine <=> ADP + 4-Amino-2-methyl-5-(phosphooxymethyl)pyrimidine (R03471, EC 2.7.1.49). Catalysed by hydroxymethylpyrimidine/phosphomethylpyrimidine kinase: MycrhN_1246.
  Enzyme N6-(dihydrolipoyl)lysine <=> Enzyme N6-(lipoyl)lysine. Enzyme N6-(dihydrolipoyl)lysine + NAD+ <=> Enzyme N6-(lipoyl)lysine + NADH + H+ (R07618, EC 1.8.1.4). Catalysed by dihydrolipoyl dehydrogenase: MycrhN_1181.
  L-Methionine => S-Adenosyl-L-methionine. Orthophosphate + Diphosphate + S-Adenosyl-L-methionine <=> ATP + L-Methionine + H2O (R00177, EC 2.5.1.6). Catalysed by S-adenosylmethionine synthetase: MycrhN_5367.
  Nicotinamide => Nicotinate. Nicotinamide + H2O <=> Nicotinate + Ammonia (R01268, EC 3.5.1.19). Catalysed by nicotinamidase/pyrazinamidase: MycrhN_2445.
  Nicotinate => Nicotinate D-ribonucleotide. Nicotinate D-ribonucleotide + Diphosphate + ADP + Orthophosphate <=> Nicotinate + 5-Phospho-alpha-D-ribose 1-diphosphate + ATP + H2O + H+ (R01724, EC 6.3.4.21). Catalysed by nicotinate phosphoribosyltransferase: MycrhN_3860.
  Cob(I)alamin => Cobamide coenzyme. ATP + Cob(I)alamin <=> Triphosphate + Cobamide coenzyme (R01492, EC 2.5.1.17). Catalysed by cob(I)alamin adenosyltransferase: MycrhN_3837; cob(I)alamin adenosyltransferase: MycrhN_5684.
  L-Cysteine => [Enzyme]-S-sulfanylcysteine. [Enzyme]-cysteine + L-Cysteine <=> [Enzyme]-S-sulfanylcysteine + L-Alanine (R07460, EC 2.8.1.7). Catalysed by cysteine desulfurase: MycrhN_5952.
  Reduced FMN => Dimethylbenzimidazole. Reduced FMN + Oxygen <=> Dimethylbenzimidazole + D-Erythrose 4-phosphate + H2O (R09083, EC 1.13.11.79). Catalysed by 5,6-dimethylbenzimidazole synthase: MycrhN_2231.
  7,8-Dihydrobiopterin => Tetrahydrobiopterin. Tetrahydrobiopterin + NADP+ <=> 7,8-Dihydrobiopterin + NADPH + H+ (R11765, EC 1.5.1.3). Catalysed by dihydrofolate reductase: MycrhN_5637.
  THF-polyglutamate <=> THF-polyglutamate. ATP + THF-polyglutamate(n) + L-Glutamate <=> ADP + Orthophosphate + THF-polyglutamate(n+1) (R04241, EC 6.3.2.17). Catalysed by dihydrofolate synthase / folylpolyglutamate synthase: MycrhN_4209.

## Modules complete in this genome
  Adenine ribonucleotide biosynthesis, IMP => ADP,ATP (M00049)
  Pyrimidine ribonucleotide biosynthesis, UMP => UDP/UTP,CDP/CTP (M00052)
  NAD biosynthesis, aspartate => quinolinate => NAD (M00115)
  Pantothenate biosynthesis, valine/L-aspartate => pantothenate (M00119)
  Coenzyme A biosynthesis, pantothenate => CoA (M00120)
  Cobalamin biosynthesis, cobyrinate a,c-diamide => cobalamin (M00122)
  Biotin biosynthesis, pimeloyl-ACP/CoA => biotin (M00123)
  Siroheme biosynthesis, glutamyl-tRNA => siroheme (M00846)
  Lipoic acid biosynthesis, plants and bacteria, octanoyl-ACP => dihydrolipoyl-E2/H (M00881)
  Heme biosynthesis, bacteria, glutamyl-tRNA => coproporphyrin III => heme (M00926)
  Pyridoxal phosphate biosynthesis, R5P + glyceraldehyde-3P + glutamine => pyridoxal-P (M00916)
